One subsystem of AGORA2 Propionibacterium avidum 44067, a genome-scale metabolic model of Propionibacterium avidum 44067, version 2.01: 19 reactions and 11 genes.
Reactions are grouped by the subsystem they have in other AGORA2 strains.

reaction | equation | compartment | EC | gene rule | PMID
Hydroxybenzoate octaprenyltransferase | 4-hydroxybenzoate + all-trans-Octaprenyl diphosphate -> 3-Octaprenyl-4-hydroxybenzoate + Diphosphate | cytoplasm | 2.5.1.39 | - | -
Octaprenyl-hydroxybenzoate decarboxylase | 3-Octaprenyl-4-hydroxybenzoate + proton -> 2-Octaprenylphenol + Carbon dioxide | cytoplasm | 4.1.1.- | - | -
2-Octaprenylphenol hydroxylase (anaerobic) | 2-Octaprenylphenol + 2 ATP + 3 Water + Nicotinamide adenine dinucleotide -> 2-Octaprenyl-6-hydroxyphenol + 2 ADP + 3 proton + Nicotinamide adenine dinucleotide - reduced + 2 hydrogenphosphate | cytoplasm | - | - | -
2-octaprenyl-6-hydroxyphenol methylase | 2-Octaprenyl-6-hydroxyphenol + S-Adenosyl-L-methionine -> 2-Octaprenyl-6-methoxyphenol + S-Adenosyl-L-homocysteine + proton | cytoplasm | 2.1.1.222, 2.1.1.64 | - | -
2-octaprenyl-6-methoxyphenol hydroxylase (anaerobic) | 2-Octaprenyl-6-methoxyphenol + 2 ATP + 3 Water + Nicotinamide adenine dinucleotide -> 2-Octaprenyl-6-methoxy-1,4-benzoquinol + 2 ADP + 3 proton + Nicotinamide adenine dinucleotide - reduced + 2 hydrogenphosphate | cytoplasm | 1.14.13.- | - | -
2-Octaprenyl-6-methoxy-benzoquinol methylase | 2-Octaprenyl-6-methoxy-1,4-benzoquinol + S-Adenosyl-L-methionine -> 2-Octaprenyl-3-methyl-6-methoxy- 1,4-benzoquinol + S-Adenosyl-L-homocysteine + proton | cytoplasm | 2.1.1.201 | - | -
2-Octaprenyl-3-methyl-6-methoxy-1,4-benzoquinol hydroxylase (anaerobic) | 2-Octaprenyl-3-methyl-6-methoxy- 1,4-benzoquinol + 2 ATP + 3 Water + Nicotinamide adenine dinucleotide -> 2-Octaprenyl-3-methyl-5-hydroxy-6-methoxy-1,4-benzoquinol + 2 ADP + 3 proton + Nicotinamide adenine dinucleotide - reduced + 2 hydrogenphosphate | cytoplasm | 1.14.13.- | - | -
3-Dimethylubiquinonol 3-methyltransferase | 2-Octaprenyl-3-methyl-5-hydroxy-6-methoxy-1,4-benzoquinol + S-Adenosyl-L-methionine -> S-Adenosyl-L-homocysteine + proton + Ubiquinol-8 | cytoplasm | 2.1.1.64 | - | -
S-adenosylmethione:2-demthylmenaquinone methyltransferase (menaquinone 8) | 2-Demethylmenaquinone 8 + S-Adenosyl-L-methionine <-> S-Adenosyl-L-homocysteine + proton + Menaquinone 8 | cytoplasm | - | 1170318.3.263.peg | -
isochorismate synthase | chorismate <-> Isochorismate | cytoplasm | 5.4.99.6 | 1170318.3.266.peg or 1170318.3.1339.peg | -
2-succinyl-5-enolpyruvyl-6-hydroxy-3-cyclohexene-1-carboxylic-acid synthase | 2-Oxoglutarate + proton + Isochorismate -> 2-Succinyl-5-enolpyruvyl-6-hydroxy-3-cyclohexene-1-carboxylate + Carbon dioxide | cytoplasm | 2.2.1.9 | 1170318.3.1341.peg | -
O-succinylbenzoate-CoA synthase | 2-Succinyl-6-hydroxy-2,4-cyclohexadiene-1-carboxylate -> Water + o-Succinylbenzoate | cytoplasm | 4.2.1.- | 1170318.3.1342.peg | -
o-succinylbenzoate-CoA ligase | ATP + Coenzyme A + o-Succinylbenzoate -> AMP + Diphosphate + O-Succinylbenzoyl-CoA | cytoplasm | 6.2.1.26 | 1170318.3.1338.peg | -
1,4-dihydroxy-2-naphthoyl-CoA synthase | proton + O-Succinylbenzoyl-CoA -> 1,4-Dihydroxy-2-naphthoyl-CoA + Water | cytoplasm | - | 1170318.3.peg.1337 | -
1,4-dihydroxy-2-naphthoyl-CoA hydrolase | 1,4-Dihydroxy-2-naphthoyl-CoA + Water -> Coenzyme A + 1,4-Dihydroxy-2-naphthoate + proton | cytoplasm | - | 1170318.3.1423.peg | -
1,4-dihydroxy-2-naphthoate octaprenyltransferase (EC 2.5.1.74) | 1,4-Dihydroxy-2-naphthoate + Phytyl diphosphate <-> Carbon dioxide + Demethylphylloquinone + proton + Diphosphate | cytoplasm | 2.5.1.74 | g.30858.CDS.590 | -
1,4-dihydroxy-2-naphthoate octaprenyltransferase | 1,4-Dihydroxy-2-naphthoate + all-trans-Octaprenyl diphosphate -> 2-Demethylmenaquinone 8 + Carbon dioxide + proton + Diphosphate | cytoplasm | - | 1170318.3.257.peg | -
1,4-dihydroxy-2-naphthoate octaprenyltransferase | 1,4-Dihydroxy-2-naphthoate + proton + all-trans-Octaprenyl diphosphate -> 2-Demethylmenaquinol 8 + Carbon dioxide + Diphosphate | cytoplasm | 2.5.1.74 | g.30858.CDS.590 | -
naphthoate synthase | O-Succinylbenzoyl-CoA -> Coenzyme A + 1,4-Dihydroxy-2-naphthoate | cytoplasm | 4.1.3.36 | 1170318.3.1337.peg | -

Genes: 1170318.3.263.peg, g.30858.CDS.590, 1170318.3.257.peg, 1170318.3.peg.1337, 1170318.3.266.peg, 1170318.3.1339.peg, 1170318.3.1423.peg, 1170318.3.1337.peg, 1170318.3.1341.peg, 1170318.3.1338.peg, 1170318.3.1342.peg

Subsystem: Ubiquinone and other terpenoid-quinone biosynthesis